Porphyrin and chlorophyll metabolism in an organism or community that the file does not name
Subsystem of CP058975 (sDiegoMart/coralme), a genome-scale metabolic model of an organism or community that the file does not name. It holds 6 reactions and 6 genes.
The model file names no subsystems; reactions are grouped by the subsystem or pathway that their identifiers have in BiGG, VMH, KEGG or MetaCyc, so a group may be only a fragment of its pathway.

reaction | equation | compartment | EC | gene rule | PMID
PC6AR: Precorrin-6A reductase | H+ + NADPH + Precorrin 6A => NADP+ + Precorrin 6B | cytosol | 1.3.1.54, 1.3.1.106 | G_PA14_26460 [HXW90_02940] | -
PC6YM: Precorrin-6Y C5,15-methyltransferase (decarboxylating) | 2 S-Adenosyl-L-methionine + Precorrin 6B => 2 H+ + CO2 + 2 S-Adenosyl-L-homocysteine + Precorrin 8 | cytosol | 2.1.1.132 | G_PA14_26480 [HXW90_02945] | -
PC17M: Precorrin-3B C17-methyltransferase | S-Adenosyl-L-methionine + Precorrin 3B => 3 H+ + S-Adenosyl-L-homocysteine + Precorrin 4 | cytosol | 2.1.1.131, 3.7.1.12 | G_PA14_26530 [HXW90_02965] | -
PC11M: Precorrin-4 C11-methyltransferase | S-Adenosyl-L-methionine + Precorrin 4 => H+ + S-Adenosyl-L-homocysteine + Precorrin 5 | cytosol | 2.1.1.133, 2.1.1.271 | G_PA14_25920 [HXW90_17470] | -
PC20M: Precorrin-2 C20-methyltransferase | S-Adenosyl-L-methionine + Dihydrosirohydrochlorin => H+ + S-Adenosyl-L-homocysteine + Precorrin 3 A | cytosol | 2.1.1.130, 2.1.1.151 | G_PA14_26510 [HXW90_02960] | -
CYRDAAT: Cob(I)yrinic acid a,c-diamide adenosyltransferase | ATP + H+ + Cob(I)yrinate a,c diamide => Inorganic triphosphate + Adenosyl cobyrinate diamide | cytosol | 2.5.1.17 | G_PA14_47790 [HXW90_22900] | -

Genes: G_PA14_26480, G_PA14_26460, G_PA14_25920, G_PA14_26530, G_PA14_26510, G_PA14_47790